Organism: Saccharomyces cerevisiae
Category: Metabolite Pathway / Metabolic

Steps:
1. Hydrogen Ion + Glycerone phosphate + NADPH => NADP + Glycerol 3-phosphate
2. (2E)-Hexadecenoyl-CoA + Glycerol 3-phosphate => Coenzyme A + 1-palmitoylglycerol 3-phosphate; catalysed by Glycerol-3-phosphate O-acyltransferase (GPT2, SCT1)
3. Palmityl-CoA + 1-palmitoylglycerol 3-phosphate => Coenzyme A + PA(12:0/14:0); catalysed by oleoyl-CoA: lysophosphatidate acyltransferase (LOA1, ALE1, TGL4, SLC1, TGL5)
4. Transport: PA(12:0/14:0) [Mitochondrial Outer Membrane] => PA(12:0/14:0) [Inner Membrane]; transporter: Ups1/Mdm35p heterodimer (UPS1, MDM35)
5. Transport: PA(12:0/14:0) [Endoplasmic Reticulum] => PA(12:0/14:0) [Mitochondrial Outer Membrane]; transporter: ERMES COMPLEX (MMM1, MDM12, MDM10, MDM34)
6. Cytidine triphosphate + Hydrogen Ion + PA(12:0/14:0) => CDP-DG(12:0/14:0) + Pyrophosphate; catalysed by Phosphatidate cytidylyltransferase (CDS1, TAM41); EC 2.7.7.41
7. CDP-DG(12:0/14:0) + Glycerol 3-phosphate => Cytidine monophosphate + PGP(16:0/16:0) + Hydrogen Ion; catalysed by CDP-diacylglycerol--glycerol-3-phosphate 3-phosphatidyltransferase (PGS1); EC 2.7.8.5
8. Water + PGP(16:0/16:0) => PG(16:0/16:0) + Phosphate; catalysed by Phosphatidylglycerophosphatase GEP4, mitochondrial (GEP4); EC 3.1.3.27
9. PG(16:0/16:0) + CDP-DG(22:0/22:1(9Z)) => Cytidine monophosphate + Hydrogen Ion + CL(12:0/14:0/22:0/22:1(9Z)); catalysed by Cardiolipin synthase (CMP-forming) (CRD1); EC 2.7.8.41
10. CL(12:0/14:0/22:0/22:1(9Z)) => CL(12:0/14:0/22:0/22:1(9Z)) (the change is not specified)
11. CL(12:0/14:0/22:0/22:1(9Z)) => 1-MLCL(0:0/12:0/14:0/22:0); catalysed by lipase Cldp1 (CENPK1137D_3078)
12. 1-MLCL(0:0/12:0/14:0/22:0) => 2-MLCL(12:0/14:0/22:0/0:0)
13. 2-MLCL(12:0/14:0/22:0/0:0) => 2-MLCL(12:0/14:0/22:0/0:0) (the change is not specified)
14. 2-MLCL(12:0/14:0/22:0/0:0) => CL(12:0/14:0/22:0/22:1(9Z)); catalysed by transacylase Taz1p (CENPK1137D_1833)

Proteins:
Glycerol-3-phosphate O-acyltransferase 2 (GPT2, P36148); Glycerol-3-phosphate O-acyltransferase 1 (SCT1, P32784); acyl-CoA:lyso-phospholipid acyltransferase (ALE1, Q08548); Probable 1-acyl-sn-glycerol-3-phosphate acyltransferase (SLC1, P33333); Lipase 4 (TGL4, P36165); Lysophosphatidic acid:oleoyl-CoA acyltransferase 1 (LOA1, Q06508); Lipase 5 (TGL5, Q12043); CDP-diacylglycerol--glycerol-3-phosphate 3-phosphatidyltransferase (PGS1, P25578); Phosphatidate cytidylyltransferase, mitochondrial (TAM41, P53230); Phosphatidylglycerophosphatase GEP4, mitochondrial (GEP4, P38812); Protein UPS1, mitochondrial (UPS1, Q05776); Mitochondrial distribution and morphology protein 34 (MDM34, P53083); Phosphatidate cytidylyltransferase (CDS1, P38221); Mitochondrial distribution and morphology protein 35 (MDM35, O60200); Maintenance of mitochondrial morphology protein 1 (MMM1, P41800); Mitochondrial distribution and morphology protein 10 (MDM10, P18409); Mitochondrial distribution and morphology protein 12 (MDM12, Q92328); Cardiolipin synthase (CMP-forming) (CRD1, Q07560); lipase Cldp1 (CENPK1137D_3078, N1P9W4); transacylase Taz1p (CENPK1137D_1833, N1NWI7)

Metabolites:
(2E)-Hexadecenoyl-CoA; 1-MLCL(0:0/12:0/14:0/22:0); 1-palmitoylglycerol 3-phosphate; 2-MLCL(12:0/14:0/22:0/0:0); CDP-DG(12:0/14:0); CDP-DG(22:0/22:1(9Z)); CL(12:0/14:0/22:0/22:1(9Z)); Coenzyme A; Cytidine monophosphate; Cytidine triphosphate; Glycerol 3-phosphate; Glycerone phosphate; Hydrogen Ion; NADP; NADPH; PA(12:0/14:0); PG(16:0/16:0); PGP(16:0/16:0); Palmityl-CoA; Phosphate; Pyrophosphate; Water

Summary:
The biosynthesis of cardiolipin (CL) begins in the endoplasmic reticulum. Glycerone phosphate interacts with an NADPH resulting in the release of NADP and glycerol 3-phosphate. Glycerol 3-phosphate reacts with glycerol-3-phosphate O-acyltransferase resulting in the release of 1-acyl-sn-glycerol 3-phosphate (lysophosphatidic acid or LysoPA). The resulting compound reacts with an acyl-CoA via lysophosphatidate acyltransferase, resulting in the release of a phosphatidic acid (PA or 1,2-diacyl-sn-glycerol 3-phosphate). Phosphatidic acid is transported to the mitochondrial outer membrane. Once in, it gets transported into the mitochondrial inner membrane. The phosphatidic acid reacts with cytidine triphosphate through a phosphatidate cytidyltransferase resulting in the release of a CDP-diacylglycerol (CDP-DG). The resulting compound reacts with a glycerol 3-phosphate through a CDP-diacylglycerol-glycerol-3-phosphate 3-phosphatidyltransferase resulting in the release of cytidine monophosphate and phosphatidylglycerophosphate (PGP). PGP reacts with phosphatidylglycerophosphatase GEP4 resulting in the release of phosphatidylglycerol (PG). PG reacts with a CDP-DG through a cardiolipin synthase resulting in the release of CL and cytidine monophosphate. Cardiolipin remodelling begins with the removal of an acyl chain to form 1-monolysocardiolipin (1-MLCL) via the lipase Cld1p. This is followed by the enzyme Taz1p transferring an acyl chain from a phospholipid (e.g. phosphatidylcholine) to reform cardiolipin.

References:
PMID 8196651, PMID 7961476, PMID 15210723, PMID 7476212, PMID 8789261, PMID 9169874, PMID 11544256, PMID 8196765, PMID 24374639, PMID 7608137, PMID 1332308, PMID 8972579, PMID 8203164

Pathway: Cardiolipin Biosynthesis CL(12:0/14:0/22:0/22:1(9Z)) (SMP0005542, PW006340)